Generated by homology with MetaCyc database (JunGeng/Microbiota-D3): Rubisco shunt
Organism: Segatella copri DSM 18205
6 reactions and 6 genes.

reaction | equation | compartment | EC | gene rule | PMID
3PGAREARR-RXN: 2,3-bisphosphoglycerate-independent phosphoglycerate mutase;2,3-bisphosphoglycerate-dependent phosphoglycerate mutase;cofactor-independent phosphoglycerate mutase | 2-phospho-D-glycerate ⇌ 3-phospho-D-glycerate | system | 5.4.2.12 | gpmI [WP_006847651.1] or LK433_RS07780 [WP_006848736.1] | -
PEPDEPHOS-RXN: pyruvate kinase | ADP + phosphoenolpyruvate + H+ → ATP + pyruvate | system | 2.7.1.40 | pyk [WP_006847420.1] | -
2TRANSKETO-RXN: transketolase;D-fructose 6-phosphate:D-glyceraldehyde-3-phosphate glycolaldehydetransferase | D-erythrose 4-phosphate + D-xylulose 5-phosphate ⇌ beta-D-fructofuranose 6-phosphate + D-glyceraldehyde 3-phosphate | system | 2.2.1.1 | LK433_RS10540 [WP_006846782.1] | -
1TRANSKETO-RXN: transketolase;sedoheptulose-7-phosphate:D-glyceraldehyde-3-phosphate glycoaldehyde transferase | Sedoheptulose7-phosphate + D-glyceraldehyde 3-phosphate ⇌ ribose-5-phosphate + D-xylulose 5-phosphate | system | 2.2.1.1 | LK433_RS10540 [WP_006846782.1] | -
RIB5PISOM-RXN: ribose-5-phosphate isomerase;ribose-5-phosphate isomerase A;ribose 5-phosphate isomerase | ribose-5-phosphate ⇌ D-ribulose 5-phosphate | system | 5.3.1.6 | rpiB [WP_006846783.1] | -
RIBULP3EPIM-RXN: ribulose-phosphate 3-epimerase;ribulose phosphate 3-epimerase;pentose-5-phosphate 3-epimerase | D-ribulose 5-phosphate ⇌ D-xylulose 5-phosphate | system | 5.1.3.1 | rpe [WP_006846320.1] | -